Pyruvate metabolism in Escherichia coli KTE213
Subsystem of AGORA2 Escherichia coli KTE213, a genome-scale metabolic model of Escherichia coli KTE213, version 2.01. It holds 34 reactions and 71 genes.

1. L-Citramalyl-CoA hydro-lyase (3SCITMCOAHL)
   (3S)-citramalyl-CoA(5-) <-> Water + itaconyl-CoA(5-)  (cytosol)
   Genes: A171_RS06550

2. aldehyde dehydrogenase (aminoacetaldehyde, nad[c]) (AACGLYDH), EC 1.2.1.3
   Aminoacetaldehyde + Water + Nicotinamide adenine dinucleotide <-> Glycine + 2 proton + Nicotinamide adenine dinucleotide - reduced  (cytosol)
   Genes: WP_001306609.1 or WP_001075682.1 or WP_000153502.1 or WP_000115926.1

3. (R)-Acetoin racemase (ACTNR)
   (R)-Acetoin <-> (S)-Acetoin  (cytosol)
   Genes: A171_RS08460 or WP_000816280.1

4. 2-Oxogluterate synthase (AKGS), EC 1.2.4.2, 1.8.1.4, 2.3.1.61
   Carbon dioxide + Nicotinamide adenine dinucleotide - reduced + Succinyl-CoA -> 2-Oxoglutarate + Coenzyme A + Nicotinamide adenine dinucleotide  (cytosol)
   Genes: A171_RS22580 or A171_RS22575

5. alcohol dehydrogenase (glycerol) (ALCD19), EC 1.1.1.1
   D-Glyceraldehyde + proton + Nicotinamide adenine dinucleotide - reduced <-> Glycerol + Nicotinamide adenine dinucleotide  (cytosol)
   Genes: A171_RS07325 or A171_RS03685 or WP_001058802.1 or A171_RS19405 or WP_071589448.1 or WP_001362455.1 or A171_RS18505 or A171_RS26655 or A171_RS01165

6. Lactaldehyde Dehydrogenase (LCADi), EC 1.2.1.22
   Water + (S)-lactaldehyde + Nicotinamide adenine dinucleotide -> 2 proton + L-lactate + Nicotinamide adenine dinucleotide - reduced  (cytosol)
   Genes: A171_RS07330 or A171_RS18825

7. S lactate acetaldehyde lyase formate forming (LACL)
   L-lactate -> Acetaldehyde + Formate  (cytosol)
   Genes: A171_RS02855

8. acetaldehyde dehydrogenase (acetylating) (ACALD), EC 1.2.1.10
   Acetaldehyde + Coenzyme A + Nicotinamide adenine dinucleotide <-> Acetyl-CoA + proton + Nicotinamide adenine dinucleotide - reduced  (cytosol)
   Genes: A171_RS13290 or A171_RS19405 or WP_000044308.1

9. Acetyl-CoA:carbon-dioxide ligase (ADP-forming) (ACCOACL), EC 6.4.1.2
   Acetyl-CoA + Carboxybiotin-carboxyl-carrier protein -> Holocarboxylase (biotin covalent bound to Lys residue of apoC) + Malonyl-CoA  (cytosol)
   Genes: A171_RS01845 and A171_RS14140

10. Pyruvate-flavodoxin oxidoreductase (EC 1.2.7.-) (POR4), EC 1.2.7.1
   Acetyl-CoA + Carbon dioxide + Reduced ferredoxin <-> Coenzyme A + Oxidized ferredoxin + proton + Pyruvate  (cytosol)
   Genes: A171_RS18920

11. 2-aceto-2-hydroxybutanoate synthase (ACHBS), EC 2.2.1.6
   2-Oxobutanoate + proton + Pyruvate -> (S)-2-Aceto-2-hydroxybutanoate + Carbon dioxide  (cytosol)
   Genes: WP_001387298.1_A or WP_001387298.1_B or WP_000168469.1 or WP_000751630.1

12. 4-hydroxy-2-oxohexanoate pyruvate-lyase (propanal-forming) (HOHPL)
   Propanal + Pyruvate <-> 4-Hydroxy-2-oxohexanoate  (cytosol)
   Genes: WP_001013507.1 or A171_RS01035

13. D-Lactate Dehydrogenase (LDH_D), EC 1.1.1.28
   D-lactate + Nicotinamide adenine dinucleotide <-> proton + Nicotinamide adenine dinucleotide - reduced + Pyruvate  (cytosol)
   Genes: (A171_RS15040 or A171_RS18905) or (A171_RS15040 or A171_RS18905)

14. pyruvate formate lyase (PFL), EC 2.3.1.54
   Coenzyme A + Pyruvate -> Acetyl-CoA + Formate  (cytosol)
   Genes: (A171_RS05255 or A171_RS09645 or A171_RS21780) or (A171_RS21775 or A171_RS21180 or A171_RS05250)

15. phosphotransacetylase (PTAr), EC 2.3.1.8
   Acetyl-CoA + hydrogenphosphate <-> Acetyl phosphate + Coenzyme A  (cytosol)
   Genes: WP_000086716.1 or WP_000582992.1 or A171_RS14235

16. acetate kinase (ACKr), EC 2.7.2.1
   Acetate + ATP <-> Acetyl phosphate + ADP  (cytosol)
   Genes: (WP_000095707.1 or A171_RS14240 or A171_RS09640) or (A171_RS09640 or WP_001308968.1)

17. acylphosphatase (2) (ACYP_2), EC 3.6.1.7
   Acetyl phosphate + Water -> Acetate + proton + hydrogenphosphate  (cytosol)
   Genes: A171_RS20875

18. Pyrophosphate:acetate phosphotransferase (PPIACPT)
   Acetate + Diphosphate -> Acetyl phosphate + hydrogenphosphate  (cytosol)
   Genes: WP_001545259.1 or A171_RS00225 or A171_RS01180 or WP_000855392.1

19. Formate-hydrogen lyase (FHL), EC 1.2.1.2, 1.12.1.2
   Formate + proton -> Carbon dioxide + Hydrogen  (cytosol)

20. pyruvate oxidase (POX), EC 1.2.2.2
   Water + Pyruvate + Ubiquinone-8 -> Acetate + Carbon dioxide + Ubiquinol-8  (cytosol)
   Genes: A171_RS21320

21. pyruvate oxidase (PYROX), EC 1.2.3.3
   proton + O2 + hydrogenphosphate + Pyruvate -> Acetyl phosphate + Carbon dioxide + Hydrogen peroxide  (cytosol)
   Genes: WP_000815359.1

22. L-Lactate dehydrogenase, irreversible (L_LACD)
   2 Ferricytochrome c + L-lactate -> 2 Ferrocytochrome C + 2 proton + Pyruvate  (cytosol)
   Genes: A171_RS07245

23. L-Lactate dehydrogenase (ubiquinone) (L_LACD2), EC 1.1.2.3
   L-lactate + Ubiquinone-8 -> Pyruvate + Ubiquinol-8  (cytosol)
   Genes: A171_RS07245

24. L-Lactate dehydrogenase (menaquinone) (L_LACD3), EC 1.1.2.3
   L-lactate + Menaquinone 8 -> Menaquinol 8 + Pyruvate  (cytosol)
   Genes: A171_RS07245

25. Lactaldehyde reductase (glycolaldehyde) (LCAR2)
   glycolaldehyde + proton + Nicotinamide adenine dinucleotide - reduced <-> 1,2-Ethanediol + Nicotinamide adenine dinucleotide  (cytosol)
   Genes: A171_RS11145 or WP_000013588.1

26. Malic Enzyme (NADP) (ME2), EC 1.1.1.40
   L-malate + Nicotinamide adenine dinucleotide phosphate -> Carbon dioxide + Nicotinamide adenine dinucleotide phosphate - reduced + Pyruvate  (cytosol)
   Genes: A171_RS13250

27. Dihydroxyacetone phosphotransferase (DHAPT), EC 2.7.1.121
   glycerone + Phosphoenolpyruvate -> Dihydroxyacetone phosphate + Pyruvate  (cytosol)
   Genes: A171_RS19600 or A171_RS19600 or A171_RS19600 or A171_RS19595 or A171_RS19600 or A171_RS19590

28. Methylglyoxal Synthase (MGSA), EC 4.2.3.3
   Dihydroxyacetone phosphate -> methylglyoxal + hydrogenphosphate  (cytosol)
   Genes: WP_000424181.1 or A171_RS20900

29. Lactoylglutathione Lyase (LGTHL), EC 4.4.1.5
   Reduced glutathione + methylglyoxal -> (R)-S-lactoylglutathionate(1-)  (cytosol)
   Genes: A171_RS17765 or WP_001237796.1

30. Hydroxyacylglutathione Hydrolase (GLYOX), EC 3.1.2.6
   Water + (R)-S-lactoylglutathionate(1-) -> Reduced glutathione + proton + D-lactate  (cytosol)
   Genes: WP_001052736.1 or A171_RS01720

31. D-Lactate dehydrogenase irreversible (D_LACD), EC 1.1.2.4, 1.1.2.5
   2 Ferricytochrome c + D-lactate -> 2 Ferrocytochrome C + 2 proton + Pyruvate  (cytosol)
   Genes: A171_RS18905 or A171_RS15040

32. D-lactate dehydrogenase (LDH_D2), EC 1.1.2.4
   D-lactate + Ubiquinone-8 -> Pyruvate + Ubiquinol-8  (cytosol)
   Genes: A171_RS15040 or A171_RS18905

33. phosphoenolpyruvate carboxylase (PPC), EC 4.1.1.31
   Carbon dioxide + Water + Phosphoenolpyruvate -> proton + Oxaloacetate + hydrogenphosphate  (cytosol)
   Genes: WP_001005578.1 or A171_RS05230

34. Pyrophosphate:oxaloacetate carboxy-lyase (transphosphorylating) (PPIOAACL)
   Oxaloacetate + Diphosphate -> Carbon dioxide + Phosphoenolpyruvate + hydrogenphosphate  (cytosol)
   Genes: WP_000122080.1 or A171_RS10740